One subsystem of Allomuricauda_algicola (AuReMe/HoloInteract), a genome-scale metabolic model of Flagellimonas algicola: 5 reactions and 3 genes.

- 5-methyltetrahydropteroyl tri-L-glutamate + L-homocysteine -> tetrahydropteroyl tri-L-glutamate + L-methionine in the cytosol. methionine synthase, encoded by FGG15_RS17205.
- L-homoserine + ATP -> O-phospho-L-homoserine + ADP + H+ in the cytosol. homoserine kinase, encoded by FGG15_RS00615.
- L-cysteine + O-phospho-L-homoserine -> L-cystathionine + phosphate in the cytosol. cystathionine gamma-synthase, encoded by FGG15_RS14065.
- 2-aminoprop-2-enoate -> 2-iminopropanoate in the cytosol. RXN-15124, no gene assigned.
- 2-iminopropanoate + H2O -> pyruvate + ammonium in the cytosol. RXN-15127, no gene assigned.

Subsystem: L-methionine biosynthesis II (plants)